A KEGG organism pathway
Organism: Klebsiella pneumoniae subsp. pneumoniae HS11286 (Prokaryotes > Bacteria > Enterobacteria > Klebsiella)
Projected from a reference pathway through KEGG orthologs, so not all of it need apply to this organism.

[Interactions and regulation (reference wiring, genes placed by orthology)]
KPHS_46230 [MMAB] activates Cob(II)alamin by binding.

[Genes]
KPHS_46230: hypothetical protein [K00798; EC 2.5.1.17]
KPHS_02330: B12-dependent methionine synthase [K00548; EC 2.1.1.13]

Name of this pathway: Cobalamin transport and metabolism - Klebsiella pneumoniae subsp. pneumoniae HS11286
KEGG pathway kpm04980
Class: Organismal Systems > Digestive system
